Ubiquinone and other terpenoid-quinone biosynthesis in Helicobacter pylori 51
Subsystem of AGORA2 Helicobacter pylori 51, a genome-scale metabolic model of Helicobacter pylori 51, version 2.01. It holds 19 reactions and 8 genes.
Reactions are grouped by the subsystem they have in other AGORA2 strains.

- 2-Demethylmenaquinone 8 + S-Adenosyl-L-methionine <=> S-Adenosyl-L-homocysteine + H+ + Menaquinone 8 in the cytoplasm. S-adenosylmethione:2-demthylmenaquinone methyltransferase (menaquinone 8), encoded by 290847.5.1462.peg.
- chorismate => 3-[(1-Carboxyvinyl)oxy]benzoate + H2O in the cytoplasm. Chorismate dehydratase, encoded by 290847.5.600.peg.
- 3-[(1-Carboxyvinyl)oxy]benzoate + S-Adenosyl-L-methionine + H2O => 6-Amino-6-deoxyfutalosine + Bicarbonate + L-methionine in the cytoplasm. Aminodeoxyfutalosine synthase, encoded by 290847.5.729.peg.
- 6-Amino-6-deoxyfutalosine + H2O => Futalosinate + Ammonium in the cytoplasm. Aminodeoxyfutalosine deaminase, encoded by 290847.5.108.peg.
- Futalosinate + H2O => Dehypoxanthine futalosinate + Hypoxanthine in the cytoplasm. Futalosine hydrolase, encoded by 290847.5.108.peg.
- S-Adenosyl-L-methionine + Dehypoxanthine futalosinate => Cyclic dehypoxanthine futalosine + 5-Deoxyadenosine + H+ + L-methionine in the cytoplasm. Dehypoxanthine futalosine:S-adenosyl-L-methionine oxidoreductase (cyclizing), encoded by 290847.5.727.peg.
- Cyclic dehypoxanthine futalosine => 1,4-dihydroxy-6-naphthoate + D-Glyceraldehyde in the cytoplasm. 1,4-dihydroxy-6-naphthoate synthase (predicted reaction), encoded by 290847.5.175.peg.
- 1,4-dihydroxy-6-naphthoate + H+ + all-trans-Octaprenyl diphosphate => 2-Demethylmenaquinol 8 + CO2 + Diphosphate in the cytoplasm. 1,4-dihydroxy-6-naphthoate octaprenyltransferase (predicted reaction), encoded by 290847.5.45.peg or 290847.5.1056.peg.
- 2-Demethylmenaquinol 8 + S-Adenosyl-L-methionine => S-Adenosyl-L-homocysteine + H+ + Menaquinol 8 in the cytoplasm. S-adenosylmethione:2-demthylmenaquinole methyltransferase (menaquinone 8) (EC 2.1.1.163), no gene assigned.
- 6-Amino-6-deoxyfutalosine + H2O => Adenine + Dehypoxanthine futalosinate + H+ in the cytoplasm. Aminodeoxyfutalosine nucleosidase, encoded by 290847.5.108.peg.
- chorismate => 4-hydroxybenzoate + Pyruvate in the cytoplasm. Chorismate pyruvate lyase (EC 4.1.3.40), no gene assigned.
- 4-hydroxybenzoate + all-trans-Octaprenyl diphosphate => 3-Octaprenyl-4-hydroxybenzoate + Diphosphate in the cytoplasm. Hydroxybenzoate octaprenyltransferase (EC 2.5.1.39), no gene assigned.
- 3-Octaprenyl-4-hydroxybenzoate + H+ => 2-Octaprenylphenol + CO2 in the cytoplasm. Octaprenyl-hydroxybenzoate decarboxylase (EC 4.1.1.-), no gene assigned.
- 2-Octaprenylphenol + 2 ATP + 3 H2O + NAD+ => 2-Octaprenyl-6-hydroxyphenol + 2 ADP + 3 H+ + NADH + 2 phosphate in the cytoplasm. 2-Octaprenylphenol hydroxylase (anaerobic), no gene assigned.
- 2-Octaprenyl-6-hydroxyphenol + S-Adenosyl-L-methionine => 2-Octaprenyl-6-methoxyphenol + S-Adenosyl-L-homocysteine + H+ in the cytoplasm. 2-octaprenyl-6-hydroxyphenol methylase (EC 2.1.1.222, 2.1.1.64), no gene assigned.
- 2-Octaprenyl-6-methoxyphenol + 2 ATP + 3 H2O + NAD+ => 2-Octaprenyl-6-methoxy-1,4-benzoquinol + 2 ADP + 3 H+ + NADH + 2 phosphate in the cytoplasm. 2-octaprenyl-6-methoxyphenol hydroxylase (anaerobic) (EC 1.14.13.-), no gene assigned.
- 2-Octaprenyl-6-methoxy-1,4-benzoquinol + S-Adenosyl-L-methionine => 2-Octaprenyl-3-methyl-6-methoxy- 1,4-benzoquinol + S-Adenosyl-L-homocysteine + H+ in the cytoplasm. 2-Octaprenyl-6-methoxy-benzoquinol methylase (EC 2.1.1.201), no gene assigned.
- 2-Octaprenyl-3-methyl-6-methoxy- 1,4-benzoquinol + 2 ATP + 3 H2O + NAD+ => 2-Octaprenyl-3-methyl-5-hydroxy-6-methoxy-1,4-benzoquinol + 2 ADP + 3 H+ + NADH + 2 phosphate in the cytoplasm. 2-Octaprenyl-3-methyl-6-methoxy-1,4-benzoquinol hydroxylase (anaerobic) (EC 1.14.13.-), no gene assigned.
- 2-Octaprenyl-3-methyl-5-hydroxy-6-methoxy-1,4-benzoquinol + S-Adenosyl-L-methionine => S-Adenosyl-L-homocysteine + H+ + Ubiquinol-8 in the cytoplasm. 3-Dimethylubiquinonol 3-methyltransferase (EC 2.1.1.64), no gene assigned.